Pathway: Phenylalanine metabolism - Arthrobacter sp. Hiyo8
KEGG pathway arh00360
Organism: Arthrobacter sp. Hiyo8 (Prokaryotes > Bacteria > Actinomycetota > Arthrobacter)
Genes are placed on KEGG's reference pathway by orthology. The organism may not use every step.
Class: Metabolism > Amino acid metabolism

Phenylacetate degradation, phenylaxetate => acetyl-CoA/succinyl-CoA (module M00878, partly present)
1. Phenylacetic acid => Phenylacetyl-CoA. ATP + Phenylacetic acid + CoA <=> AMP + Diphosphate + Phenylacetyl-CoA (R02539, EC 6.2.1.30). Catalysed by phenylacetate-CoA ligase: AHiyo8_45560.
2. Phenylacetyl-CoA => 2-(1,2-Epoxy-1,2-dihydrophenyl)acetyl-CoA. Phenylacetyl-CoA + Oxygen + NADPH + H+ <=> 2-(1,2-Epoxy-1,2-dihydrophenyl)acetyl-CoA + H2O + NADP+ (R09838, EC 1.14.13.149). Catalysed by ring-1,2-phenylacetyl-CoA epoxidase subunit PaaA: AHiyo8_46020; ring-1,2-phenylacetyl-CoA epoxidase subunit PaaB: AHiyo8_46040; ring-1,2-phenylacetyl-CoA epoxidase subunit PaaC: AHiyo8_46050; ring-1,2-phenylacetyl-CoA epoxidase subunit PaaD: AHiyo8_46060; ring-1,2-phenylacetyl-CoA epoxidase subunit PaaE: AHiyo8_46070.
3. 2-(1,2-Epoxy-1,2-dihydrophenyl)acetyl-CoA => 2-Oxepin-2(3H)-ylideneacetyl-CoA. Reaction R09837. No gene is listed for this step.
4. 2-Oxepin-2(3H)-ylideneacetyl-CoA => 3-Oxo-5,6-dehydrosuberyl-CoA semialdehyde. 2-Oxepin-2(3H)-ylideneacetyl-CoA + H2O <=> 3-Oxo-5,6-dehydrosuberyl-CoA semialdehyde (R09836, EC 3.3.2.12). Catalysed by oxepin-CoA hydrolase / 3-oxo-5,6-dehydrosuberyl-CoA semialdehyde dehydrogenase: AHiyo8_45520.
5. 3-Oxo-5,6-dehydrosuberyl-CoA semialdehyde => 3-Oxo-5,6-dehydrosuberyl-CoA. 3-Oxo-5,6-dehydrosuberyl-CoA semialdehyde + NADP+ + H2O <=> 3-Oxo-5,6-dehydrosuberyl-CoA + NADPH + H+ (R09820, EC 1.2.1.91). Catalysed by oxepin-CoA hydrolase / 3-oxo-5,6-dehydrosuberyl-CoA semialdehyde dehydrogenase: AHiyo8_45520.
6. 3-Oxo-5,6-dehydrosuberyl-CoA => 5-Carboxy-2-pentenoyl-CoA. Reaction R09839. No gene is listed for this step.
7. 5-Carboxy-2-pentenoyl-CoA => (3S)-3-Hydroxyadipyl-CoA. 5-Carboxy-2-pentenoyl-CoA + H2O <=> (3S)-3-Hydroxyadipyl-CoA (R06942, EC 4.2.1.17). Catalysed by enoyl-CoA hydratase: AHiyo8_29970.
8. (3S)-3-Hydroxyadipyl-CoA => 3-Oxoadipyl-CoA. (3S)-3-Hydroxyadipyl-CoA + NAD+ <=> 3-Oxoadipyl-CoA + NADH + H+ (R06941, EC 1.1.1.157). Catalysed by 3-hydroxybutyryl-CoA dehydrogenase: AHiyo8_20730, AHiyo8_45390.
9. 3-Oxoadipyl-CoA => Succinyl-CoA. Reaction R00829. No gene is listed for this step.

Further reactions
- trans-Cinnamate => cis-3-(3-Carboxyethenyl)-3,5-cyclohexadiene-1,2-diol. trans-Cinnamate + Oxygen + NADH + H+ <=> cis-3-(3-Carboxyethenyl)-3,5-cyclohexadiene-1,2-diol + NAD+ (R06783, EC 1.14.12.19). Catalysed by 3-phenylpropionate/trans-cinnamate dioxygenase ferredoxin reductase component: AHiyo8_16440, AHiyo8_pI68190, AHiyo8_pI68390; 3-phenylpropionate/trans-cinnamate dioxygenase ferredoxin component: AHiyo8_21690.
- Phenylpropanoate => cis-3-(Carboxy-ethyl)-3,5-cyclo-hexadiene-1,2-diol. Phenylpropanoate + Oxygen + NADH + H+ <=> cis-3-(Carboxy-ethyl)-3,5-cyclo-hexadiene-1,2-diol + NAD+ (R06782, EC 1.14.12.19). Catalysed by 3-phenylpropionate/trans-cinnamate dioxygenase ferredoxin reductase component: AHiyo8_16440, AHiyo8_pI68190, AHiyo8_pI68390; 3-phenylpropionate/trans-cinnamate dioxygenase ferredoxin component: AHiyo8_21690.
- Phenylacetyl-CoA => Phenylacetic acid. Phenylacetyl-CoA + H2O <=> Phenylacetic acid + CoA (R09840, EC 3.1.2.-). Catalysed by acyl-CoA thioesterase: AHiyo8_45580.
- Phenylpyruvate <=> L-Phenylalanine. L-Phenylalanine + 2-Oxoglutarate <=> Phenylpyruvate + L-Glutamate (R00694, EC 2.6.1.1, 2.6.1.9). Catalysed by aspartate aminotransferase: AHiyo8_37450, AHiyo8_50410; histidinol-phosphate aminotransferase: AHiyo8_13390, AHiyo8_37660.
- 2-Phenylacetamide => Phenylacetic acid. 2-Phenylacetamide + H2O <=> Phenylacetic acid + Ammonia (R02540, EC 3.5.1.4). Catalysed by amidase: AHiyo8_24870, AHiyo8_61050.
- Phenethylamine <=> Phenylacetaldehyde. Phenethylamine + Oxygen + H2O <=> Phenylacetaldehyde + Ammonia + Hydrogen peroxide (R02613, EC 1.4.3.21). Catalysed by primary-amine oxidase: AHiyo8_05480.
